One subsystem of 49319.0 (lanl/friendlyNets), a genome-scale metabolic model of Rubrobacter xylanophilus: 58 reactions and 46 genes.
The model file names no subsystems; reactions are grouped by the subsystem or pathway that their identifiers have in BiGG, VMH, KEGG or MetaCyc, so a group may be only a fragment of its pathway.

- Guanosine 3',5'-bis(diphosphate) + H2O => GDP + PPi in the cytosol. guanosine-3',5'-bis(diphosphate) 3'-diphosphohydrolase (EC 3.1.7.2), encoded by WP_143526903.1.
- ATP + AMP + H+ <=> 2 ADP in the cytosol. ATP:AMP phosphotransferase (EC 2.7.4.3), encoded by WP_143527550.1.
- dGMP + H2O => Deoxyguanosine + Phosphate in the cytosol. 2'-Deoxyguanosine 5'-monophosphate phosphohydrolase (EC 3.1.3.5), encoded by WP_143527679.1 or WP_143528804.1.
- Phosphate + Deoxyguanosine <=> Guanine + deoxyribose-1-phosphate in the cytosol. Deoxyguanosine:orthophosphate ribosyltransferase (EC 2.4.2.1, 2.4.2.4), encoded by WP_143529038.1.
- Phosphate + Guanosine <=> Guanine + Ribose 1-phosphate in the cytosol. guanosine:phosphate alpha-D-ribosyltransferase (EC 2.4.2.1, 2.4.2.15), encoded by WP_143529038.1.
- PRPP + Guanine => PPi + H+ + GMP in the cytosol. GMP:diphosphate 5-phospho-alpha-D-ribosyltransferase (EC 2.4.2.22, 2.4.2.7, 2.4.2.8), encoded by WP_244299940.1 or WP_244299927.1.
- GMP + H2O => Guanosine + Phosphate in the cytosol. Guanosine 5'-monophosphate phosphohydrolase (EC 3.1.3.5), encoded by WP_143527679.1 or WP_143528804.1.
- ATP + H+ + GMP <=> ADP + GDP in the cytosol. ATP:GMP phosphotransferase (EC 2.7.4.8), encoded by WP_143527020.1.
- H2O + H+ + Guanine => NH3 + XAN in the cytosol. Guanine aminohydrolase (EC 3.5.4.3), encoded by WP_143528166.1.
- H2O + NAD + HYXN <=> XAN + NADH + H+ in the cytosol. hypoxanthine:NAD+ oxidoreductase (EC 1.17.1.4), encoded by WP_197735452.1 or WP_143528847.1 or WP_143528164.1 or WP_244299696.1.
- H2O + NAD + XAN => Urate + NADH + H+ in the cytosol. xanthine:NAD+ oxidoreductase (EC 1.1.1.204, 1.17.1.4), encoded by (WP_197735452.1 or WP_143528847.1) and WP_143528164.1 and WP_244299696.1.
- Phosphate + Xanthosine <=> XAN + Ribose 1-phosphate in the cytosol. Xanthosine:orthophosphate ribosyltransferase (EC 2.4.2.-, 2.4.2.1), encoded by WP_143529038.1.
- Phosphate + Inosine <=> Ribose 1-phosphate + HYXN in the cytosol. inosine:phosphate alpha-D-ribosyltransferase (EC 2.4.2.1, 2.4.2.15), encoded by WP_143529038.1.
- PRPP + HYXN => IMP + PPi + H+ in the cytosol. IMP:diphosphate phospho-D-ribosyltransferase (EC 2.4.2.8), encoded by WP_244299940.1 or WP_244299927.1.
- GTP + L-Aspartate + IMP => Phosphate + GDP + 2 H+ + Adenylosuccinate in the cytosol. IMP:L-aspartate ligase (GDP-forming) (EC 6.3.4.4), encoded by WP_143526564.1.
- Adenylosuccinate <=> Fumarate + AMP in the cytosol. N6-(1,2-dicarboxyethyl)AMP AMP-lyase (fumarate-forming) (EC 4.3.2.2), encoded by WP_143526566.1 or WP_143526566.1.
- SAICAR <=> H+ + Fumarate + AICAR in the cytosol. 1-(5'-Phosphoribosyl)-5-amino-4-(N-succinocarboxamide)-imidazole AMP-lyase (EC 4.3.2.2), encoded by WP_143526566.1.
- AICAR + PPi + H+ <=> 5-Amino-4-imidazolecarboxyamide + PRPP in the cytosol. 1-(5'-Phosphoribosyl)-5-amino-4-imidazolecarboxamide:pyrophosphate phosphoribosyltransferase (EC 2.4.2.7), encoded by WP_143526982.1.
- PRPP + Adenine => PPi + AMP + H+ in the cytosol. AMP:diphosphate phospho-D-ribosyltransferase (EC 2.4.2.7, 2.4.2.8), encoded by WP_143526982.1.
- H2O + L-Glutamine + PRPP => 5-Phosphoribosylamine + PPi + L-Glutamate + H+ in the cytosol. 5-phosphoribosylamine:diphosphate phospho-alpha-D-ribosyltransferase (glutamate-amidating) (EC 2.4.2.14), encoded by WP_244299824.1.
- ATP + Glycine + 5-Phosphoribosylamine => ADP + Phosphate + H+ + GAR in the cytosol. 5-Phospho-D-ribosylamine:glycine ligase (ADP-forming) (EC 6.3.4.13), encoded by WP_143526565.1.
- 10-Formyltetrahydrofolate + GAR <=> H+ + Tetrahydrofolate + N-Formyl-GAR in the cytosol. 10-Formyltetrahydrofolate:5'-phosphoribosylglycinamide formyltransferase (EC 2.1.2.2), encoded by WP_143526573.1.
- 10-Formyltetrahydrofolate + AICAR <=> Tetrahydrofolate + FAICAR in the cytosol. 10-Formyltetrahydrofolate:5'-phosphoribosyl-5-amino-4-imidazolecarboxamide formyltransferase (EC 2.1.2.3), encoded by WP_244299825.1.
- H2O + IMP <=> FAICAR in the cytosol. IMP 1,2-hydrolase (decyclizing) (EC 2.1.2.3, 3.5.4.10), encoded by WP_244299825.1.
- H2O + ATP + L-Glutamine + N-Formyl-GAR => ADP + Phosphate + L-Glutamate + H+ + 5'-Phosphoribosylformylglycinamidine in the cytosol. 5'-Phosphoribosylformylglycinamide:L-glutamine amido-ligase (ADP-forming) (EC 6.3.5.3), encoded by WP_143526570.1 and WP_143526569.1 and WP_143526568.1.
- 5'-Phosphoribosylformylglycinamidine + ATP => AIR + ADP + Phosphate + H+ in the cytosol. 2-(Formamido)-N1-(5-phosphoribosyl)acetamidine cyclo-ligase (ADP-forming) (EC 6.3.3.1), encoded by WP_143526572.1.
- ATP + H2CO3 + AIR => ADP + Phosphate + H+ + 5-phosphoribosyl-5-carboxyaminoimidazole in the cytosol. 5-amino-1-(5-phospho-D-ribosyl)imidazole:carbon-dioxide ligase (ADP-forming) (EC 6.3.4.18), encoded by WP_143528252.1.
- 5-phosphoribosyl-5-carboxyaminoimidazole <=> 5'-Phosphoribosyl-4-carboxy-5-aminoimidazole in the cytosol. 5-carboxyamino-1-(5-phospho-D-ribosyl)imidazole carboxymutase (EC 5.4.99.18), encoded by WP_143528253.1.
- 5'-Phosphoribosyl-4-carboxy-5-aminoimidazole + ATP + L-Aspartate => SAICAR + ADP + Phosphate + H+ in the cytosol. 1-(5-Phosphoribosyl)-5-amino-4-carboxyimidazole:L-aspartate ligase (ADP-forming) (EC 6.3.2.6), encoded by WP_143526567.1.
- H2O + IMP => Phosphate + Inosine in the cytosol. Inosine 5'-monophosphate phosphohydrolase (EC 3.1.3.5, 3.1.3.99), encoded by WP_143527679.1 or WP_143528804.1.
- H2O + NAD + IMP <=> NADH + H+ + XMP in the cytosol. IMP:NAD+ oxidoreductase (EC 1.1.1.205), encoded by WP_143526407.1.
- XMP + H2O + ATP + L-Glutamine => PPi + AMP + L-Glutamate + 3 H+ + GMP in the cytosol. Xanthosine-5'-phosphate:L-glutamine amido-ligase (AMP-forming) (EC 6.3.5.2), encoded by WP_143526408.1 or WP_143526408.1.
- H2O + XMP => Xanthosine + Phosphate in the cytosol. Xanthosine 5'-phosphate phosphohydrolase (EC 3.1.3.5), encoded by WP_143528804.1 or WP_143527679.1.
- Deoxyinosine + Phosphate <=> HYXN + deoxyribose-1-phosphate in the cytosol. Deoxyinosine:orthophosphate ribosyltransferase (EC 2.4.2.1, 2.4.2.4), encoded by WP_143529038.1.
- Deoxyadenosine + Phosphate <=> Adenine + deoxyribose-1-phosphate in the cytosol. Deoxyadenosine:orthophosphate ribosyltransferase (EC 2.4.2.1), encoded by WP_143529038.1.
- Adenine + H2O + H+ => NH3 + HYXN in the cytosol. Adenine aminohydrolase (EC 3.5.4.2), encoded by WP_244299868.1 or WP_143528861.1.
- Phosphate + Adenosine <=> Adenine + Ribose 1-phosphate in the cytosol. Adenosine:phosphate alpha-D-ribosyltransferase (EC 2.4.2.1), encoded by WP_143529038.1.
- ATP + GDP <=> ADP + GTP in the cytosol. ATP:GDP phosphotransferase (EC 2.7.4.6), encoded by WP_143527074.1.
- H2O + AMP => Adenosine + Phosphate in the cytosol. Adenosine 5'-monophosphate phosphohydrolase (EC 3.1.3.5), encoded by WP_143527679.1 or WP_143528804.1 or WP_143527092.1.
- ATP + H+ + dGMP <=> ADP + dGDP in the cytosol. ATP:(d)GMP phosphotransferase (EC 2.7.4.12, 2.7.4.8), encoded by WP_143527020.1.
- dGTP + Pyruvate <=> dGDP + Phosphoenolpyruvate + H+ in the cytosol. dGTP:pyruvate 2-O-phosphotransferase (EC 2.7.1.40), encoded by WP_143526489.1.
- Pyruvate + dATP <=> Phosphoenolpyruvate + H+ + dADP in the cytosol. dATP:pyruvate 2-O-phosphotransferase (EC 2.7.1.40), encoded by WP_143526489.1.
- dAMP + ATP + H+ <=> ADP + dADP in the cytosol. ATP:dAMP phosphotransferase (EC 2.7.4.11, 2.7.4.3), encoded by WP_143527550.1.
- ATP + dADP <=> ADP + dATP in the cytosol. ATP:dADP phosphotransferase (EC 2.7.4.6), encoded by WP_143527074.1.
- ATP + dGDP <=> ADP + dGTP in the cytosol. ATP:dGDP phosphotransferase (EC 2.7.4.6), encoded by WP_143527074.1.
- IDP + ATP <=> ITP + ADP in the cytosol. ATP:IDP phosphotransferase (EC 2.7.4.6), encoded by WP_143527074.1.
- ADPribose + H2O => AMP + 2 H+ + ribose-5-phosphate in the cytosol. ADPribose ribophosphohydrolase (EC 3.6.1.-, 3.6.1.13, 3.6.1.21), encoded by WP_172620778.1 or WP_143528116.1.
- ATP + Sulfate => PPi + APS in the cytosol. ATP:sulfate adenylyltransferase (EC 2.7.7.4), encoded by WP_143526543.1.
- APS + ATP => 3-phosphoadenylylsulfate + ADP + H+ in the cytosol. ATP:adenylylsulfate 3'-phosphotransferase (EC 2.7.1.25), encoded by WP_143527733.1 or WP_143526544.1.
- Pyruvate + GTP => GDP + Phosphoenolpyruvate + H+ in the cytosol. GTP:pyruvate 2-O-phosphotransferase (EC 2.7.1.40), encoded by WP_143526489.1.
- ATP + GTP => Guanosine 5'-triphosphate,3'-diphosphate + AMP + 2 H+ in the cytosol. ATP:GTP 3'-diphosphotransferase (EC 2.7.6.5), encoded by WP_143526903.1.
- GDP + trdrd => H2O + dGDP + trdox in the cytosol. 2'-Deoxyguanosine 5'-diphosphate:oxidized-thioredoxin 2'-oxidoreductase (EC 1.17.4.1), encoded by WP_274596105.1 or WP_143527654.1 or WP_143528408.1 or WP_143526576.1.
- 5-Hydroxyisourate + H2O => 5-Hydroxy-2-oxo-4-ureido-2,5-dihydro-1H-imidazole-5-carboxylate + H+ in the cytosol. 5-Hydroxyisourate amidohydrolase (EC 3.5.2.17), encoded by WP_143528174.1.
- H+ + 5-Hydroxy-2-oxo-4-ureido-2,5-dihydro-1H-imidazole-5-carboxylate => (S)-(+)-allantoin + CO2 in the cytosol. 5-hydroxy-2-oxo-4-ureido-2,5-dihydro-1H-imidazole-5-carboxylate carboxy-lyase [(S)-allantoin-forming] (EC 4.1.1.97), encoded by WP_143528171.1.
- H2O + (S)-(+)-allantoin => H+ + Allantoate in the cytosol. (S)(+)-Allantoin amidohydrolase (EC 3.5.2.5), encoded by WP_143528175.1.
- 5-Hydroxy-2-oxo-4-ureido-2,5-dihydro-1H-imidazole-5-carboxylate => (R)-Allantoin + CO2 in the cytosol. rxn04457, no gene assigned.
- H2O + dAMP => Phosphate + Deoxyadenosine in the cytosol. 2'-Deoxyadenosine 5'-monophosphate phosphohydrolase (EC 3.1.3.5), encoded by WP_143527679.1 or WP_143528804.1.
- ATP + Deoxyadenosine => ADP + H+ + dAMP in the cytosol. ATP:deoxyadenosine 5'-phosphotransferase (EC 2.7.1.76), no gene assigned.

Subsystem: Purine metabolism